lane122s000531_bin.1.o (franciscozorrilla/soil_auxo): PHAs Metabolism
Organism: an organism or community that the file does not name
6 reactions.
The model file names no subsystems; reactions are grouped by the subsystem or pathway that their identifiers have in BiGG, VMH, KEGG or MetaCyc, so a group may be only a fragment of its pathway.

1. 3 Hydroxyacyl ACPCoA Transacylase
   (R)-3-Hydroxyoctanoyl-[acyl-carrier protein] + CoA <=> Acyl carrier protein + (R)-Hydroxyoctanoyl-CoA  (cytosol)

2. 3 hydroxyacyl Coa dehydratase   3R  3 hydroxyoctanoyl CoA
   (R)-Hydroxyoctanoyl-CoA <=> H2O + Trans-Oct-2-enoyl-CoA  (cytosol)

3. 3 hydroxyacyl Coa dehydratase   3R  3 hydroxypentanoyl CoA
   3 Hydroxpypentoyl CoA <=> H2O + Pent-2-enoyl-CoA  (cytosol)

4. R hydroxy acyl CoA thioesterase  C50
   3 Hydroxpypentoyl CoA + H2O => 3 Hydroxypentanoic acid + CoA + H+  (cytosol)

5. 3R  3 Hydroxyacyl CoANADP oxidoreductase, EC 1.1.1.36
   3-Oxohexanoyl-CoA + H+ + NADPH <=> (R)-Hydroxyhexanoyl-CoA + NADP+  (cytosol)

6. 3 hydroxyacyl Coa dehydratase   3R  3 hydroxyhexanoyl CoA
   (R)-Hydroxyhexanoyl-CoA <=> H2O + Trans-Hex-2-enoyl-CoA  (cytosol)